Carbon metabolism - Microbulbifer sp. THAF38
KEGG pathway mict01200
Organism: Microbulbifer sp. THAF38 (Prokaryotes > Bacteria > other Gammaproteobacteria > Microbulbifer)
Genes are placed on KEGG's reference pathway by orthology. The organism may not use every step.
Class: Pathway map

Carbon metabolism is the most basic aspect of life. This map presents an overall view of central carbon metabolism, where the number of carbons is shown for each compound denoted by a circle, excluding a cofactor (CoA, CoM, THF, or THMPT) that is replaced by an asterisk. The map contains carbon utilization pathways of glycolysis (map00010), pentose phosphate pathway (map00030), and citrate cycle (map00020), and six known carbon fixation pathways (map00710 and map00720) as well as some pathways of methane metabolism (map00680). The six carbon fixation pathways are: (1) reductive pentose phosphate cycle (Calvin cycle) in plants and cyanobacteria that perform oxygenic photosynthesis, (2) reductive citrate cycle in photosynthetic green sulfur bacteria and some chemolithoautotrophs, (3) 3-hydroxypropionate bi-cycle in photosynthetic green nonsulfur bacteria, two variants of 4-hydroxybutyrate pathways in Crenarchaeota called (4) hydroxypropionate-hydroxybutyrate cycle and (5) dicarboxylate-hydroxybutyrate cycle, and (6) reductive acetyl-CoA pathway in methanogenic bacteria.

Pentose phosphate pathway (Pentose phosphate cycle) (module M00004, complete in this genome):
Step 1: beta-D-Glucose 6-phosphate => D-Glucono-1,5-lactone 6-phosphate. beta-D-Glucose 6-phosphate + NADP+ <=> D-Glucono-1,5-lactone 6-phosphate + NADPH + H+ (R02736, EC 1.1.1.363, 1.1.1.49). Catalysed by glucose-6-phosphate 1-dehydrogenase: zwf (FIU95_16170). Alternatively: beta-D-Glucose 6-phosphate + NAD+ <=> D-Glucono-1,5-lactone 6-phosphate + NADH + H+ (R10907, EC 1.1.1.363). Catalysed by glucose-6-phosphate 1-dehydrogenase: zwf.
Step 2: D-Glucono-1,5-lactone 6-phosphate => 6-Phospho-D-gluconate. D-Glucono-1,5-lactone 6-phosphate + H2O <=> 6-Phospho-D-gluconate (R02035, EC 3.1.1.31). Catalysed by 6-phosphogluconolactonase: pgl (FIU95_16165).
Step 3: 6-Phospho-D-gluconate => D-Ribulose 5-phosphate. 6-Phospho-D-gluconate + NADP+ <=> D-Ribulose 5-phosphate + CO2 + NADPH + H+ (R01528, EC 1.1.1.44). Catalysed by 6-phosphogluconate dehydrogenase: gndA (FIU95_06910). Alternatively: 6-Phospho-D-gluconate + NAD+ <=> D-Ribulose 5-phosphate + CO2 + NADH + H+ (R10221, EC 1.1.1.343). Catalysed by 6-phosphogluconate dehydrogenase: gndA.
Step 4: D-Ribulose 5-phosphate <=> D-Xylulose 5-phosphate (R01529, EC 5.1.3.1). Catalysed by ribulose-phosphate 3-epimerase: rpe (FIU95_02020).
Step 5: From the product of step 3: D-Ribulose 5-phosphate <=> D-Ribose 5-phosphate. D-Ribose 5-phosphate <=> D-Ribulose 5-phosphate (R01056, EC 5.3.1.6). Catalysed by ribose 5-phosphate isomerase A: rpiA (FIU95_19230).
Step 6: D-Ribose 5-phosphate + D-Xylulose 5-phosphate <=> Sedoheptulose 7-phosphate + D-Glyceraldehyde 3-phosphate. Sedoheptulose 7-phosphate + D-Glyceraldehyde 3-phosphate <=> D-Ribose 5-phosphate + D-Xylulose 5-phosphate (R01641, EC 2.2.1.1). Catalysed by transketolase: tktA (FIU95_20340).
Step 7: Sedoheptulose 7-phosphate + D-Glyceraldehyde 3-phosphate <=> D-Erythrose 4-phosphate + D-Fructose 6-phosphate (R08575, EC 2.2.1.2). Catalysed by transaldolase: talB (FIU95_04080).
Step 8: D-Erythrose 4-phosphate + D-Xylulose 5-phosphate <=> D-Fructose 6-phosphate + D-Glyceraldehyde 3-phosphate. D-Fructose 6-phosphate + D-Glyceraldehyde 3-phosphate <=> D-Erythrose 4-phosphate + D-Xylulose 5-phosphate (R01067, EC 2.2.1.1). Catalysed by transketolase: tktA.
Step 9: D-Fructose 6-phosphate <=> alpha-D-Glucose 6-phosphate. alpha-D-Glucose 6-phosphate <=> D-Fructose 6-phosphate (R13199, EC 5.3.1.9). Catalysed by glucose-6-phosphate isomerase: pgi (FIU95_04555).
Step 10: alpha-D-Glucose 6-phosphate <=> beta-D-Glucose 6-phosphate (R02739, EC 5.3.1.9). Catalysed by glucose-6-phosphate isomerase: pgi.

Glycolysis (Embden-Meyerhof pathway), glucose => pyruvate (module M00001, complete in this genome):
Step 1: alpha-D-Glucose => alpha-D-Glucose 6-phosphate. ATP + alpha-D-Glucose <=> ADP + alpha-D-Glucose 6-phosphate (R01786, EC 2.7.1.2). Catalysed by glucokinase: glk (FIU95_18630).
Step 2: alpha-D-Glucose 6-phosphate <=> D-Fructose 6-phosphate. Reaction R13199 (pgi), as in step 9 of module M00004.
Step 3: D-Fructose 6-phosphate => D-Fructose 1,6-bisphosphate. ATP + D-Fructose 6-phosphate <=> ADP + D-Fructose 1,6-bisphosphate (R00756, EC 2.7.1.11). Catalysed by ATP-dependent phosphofructokinase / diphosphate-dependent phosphofructokinase: pfp (FIU95_16580).
Step 4: D-Fructose 1,6-bisphosphate <=> Glycerone phosphate + D-Glyceraldehyde 3-phosphate (R01068, EC 4.1.2.13). Catalysed by fructose-bisphosphate aldolase, class I: fda1 (FIU95_05965); fructose-bisphosphate aldolase, class II: fda2 (FIU95_19530).
Step 5: Glycerone phosphate <=> D-Glyceraldehyde 3-phosphate. D-Glyceraldehyde 3-phosphate <=> Glycerone phosphate (R01015, EC 5.3.1.1). Catalysed by triosephosphate isomerase (TIM): tpiA (FIU95_16990).
Step 6: D-Glyceraldehyde 3-phosphate <=> 3-Phospho-D-glyceroyl phosphate. D-Glyceraldehyde 3-phosphate + Orthophosphate + NAD+ <=> 3-Phospho-D-glyceroyl phosphate + NADH + H+ (R01061, EC 1.2.1.12). Catalysed by glyceraldehyde 3-phosphate dehydrogenase (phosphorylating): gap1 (FIU95_08795), gap3 (FIU95_16155).
Step 7: 3-Phospho-D-glyceroyl phosphate <=> 3-Phospho-D-glycerate. ATP + 3-Phospho-D-glycerate <=> ADP + 3-Phospho-D-glyceroyl phosphate (R01512, EC 2.7.2.3). Catalysed by phosphoglycerate kinase: pgk (FIU95_19535).
Step 8: 3-Phospho-D-glycerate <=> 2-Phospho-D-glycerate. 2-Phospho-D-glycerate <=> 3-Phospho-D-glycerate (R01518, EC 5.4.2.11, 5.4.2.12). Catalysed by 2,3-bisphosphoglycerate-independent phosphoglycerate mutase: gpmI (FIU95_20115); 2,3-bisphosphoglycerate-dependent phosphoglycerate mutase: FIU95_18315.
Step 9: 2-Phospho-D-glycerate <=> Phosphoenolpyruvate. 2-Phospho-D-glycerate <=> Phosphoenolpyruvate + H2O (R00658, EC 4.2.1.11). Catalysed by enolase 1/2/3: eno (FIU95_14890).
Step 10: Phosphoenolpyruvate => Pyruvate. ATP + Pyruvate <=> ADP + Phosphoenolpyruvate (R00200, EC 2.7.1.40). Catalysed by pyruvate kinase: pykA1 (FIU95_16150), pykA2 (FIU95_20070).

Citrate cycle (TCA cycle, Krebs cycle) (module M00009, complete in this genome):
Step 1: Acetyl-CoA + Oxaloacetate <=> Citrate. Citrate + CoA <=> Acetyl-CoA + H2O + Oxaloacetate (R00351, EC 2.3.3.1, 2.3.3.5). Catalysed by citrate synthase: gltA3 (FIU95_15295); 2-methylcitrate synthase: prpC (FIU95_10755).
Step 2: Citrate => Isocitrate. Citrate <=> cis-Aconitate + H2O (R01325, EC 4.2.1.3). Catalysed by aconitate hydratase: dmdA (FIU95_05205); aconitate hydratase 2 / 2-methylisocitrate dehydratase: acnB (FIU95_08175). Then: Isocitrate <=> cis-Aconitate + H2O (R01900, EC 4.2.1.3). Catalysed by aconitate hydratase: dmdA; aconitate hydratase 2 / 2-methylisocitrate dehydratase: acnB. Alternatively: Citrate <=> Isocitrate (R01324, EC 4.2.1.3). Catalysed by aconitate hydratase: dmdA; aconitate hydratase 2 / 2-methylisocitrate dehydratase: acnB.
Step 3: Isocitrate => 2-Oxoglutarate. Isocitrate + NADP+ <=> Oxalosuccinate + NADPH + H+ (R01899, EC 1.1.1.42). Catalysed by isocitrate dehydrogenase: icd (FIU95_09290). Then: Oxalosuccinate <=> 2-Oxoglutarate + CO2 (R00268, EC 1.1.1.42). Catalysed by isocitrate dehydrogenase: icd. Alternatively: Isocitrate + NADP+ <=> 2-Oxoglutarate + CO2 + NADPH + H+ (R00267, EC 1.1.1.42). Catalysed by isocitrate dehydrogenase: icd.
Step 4: 2-Oxoglutarate + Enzyme N6-(lipoyl)lysine => [Dihydrolipoyllysine-residue succinyltransferase] S-succinyldihydrolipoyllysine. 2-Oxoglutarate + Thiamin diphosphate <=> 3-Carboxy-1-hydroxypropyl-ThPP + CO2 (R00621, EC 1.2.4.2). Catalysed by 2-oxoglutarate dehydrogenase E1 component: sucA (FIU95_15270). Then: 3-Carboxy-1-hydroxypropyl-ThPP + Enzyme N6-(lipoyl)lysine <=> [Dihydrolipoyllysine-residue succinyltransferase] S-succinyldihydrolipoyllysine + Thiamin diphosphate (R03316, EC 1.2.4.2). Catalysed by 2-oxoglutarate dehydrogenase E1 component: sucA. Alternatively: 2-Oxoglutarate + Enzyme N6-(lipoyl)lysine <=> [Dihydrolipoyllysine-residue succinyltransferase] S-succinyldihydrolipoyllysine + CO2 (R01700, EC 1.2.4.2). Catalysed by 2-oxoglutarate dehydrogenase E1 component: sucA.
Step 5: [Dihydrolipoyllysine-residue succinyltransferase] S-succinyldihydrolipoyllysine => Succinyl-CoA + Enzyme N6-(dihydrolipoyl)lysine. Succinyl-CoA + Enzyme N6-(dihydrolipoyl)lysine <=> CoA + [Dihydrolipoyllysine-residue succinyltransferase] S-succinyldihydrolipoyllysine (R02570, EC 2.3.1.61). Catalysed by 2-oxoglutarate dehydrogenase E2 component (dihydrolipoamide succinyltransferase): sucB (FIU95_15265).
Step 6: Enzyme N6-(dihydrolipoyl)lysine => Enzyme N6-(lipoyl)lysine. Enzyme N6-(dihydrolipoyl)lysine + NAD+ <=> Enzyme N6-(lipoyl)lysine + NADH + H+ (R07618, EC 1.8.1.4). Catalysed by dihydrolipoyl dehydrogenase: lpd (FIU95_15260).
Step 7: Succinyl-CoA <=> Succinate. ATP + Succinate + CoA <=> ADP + Orthophosphate + Succinyl-CoA (R00405, EC 6.2.1.5). Catalysed by succinyl-CoA synthetase alpha subunit: sucD (FIU95_15250); succinyl-CoA synthetase beta subunit: sucC (FIU95_15255).
Step 8: Succinate <=> Fumarate. Quinone + Succinate <=> Hydroquinone + Fumarate (R02164, EC 1.3.5.1). Catalysed by succinate dehydrogenase flavoprotein subunit: sdhA (FIU95_15280); succinate dehydrogenase iron-sulfur subunit: sdhB (FIU95_15275); succinate dehydrogenase cytochrome b subunit: sdhC (FIU95_15290); succinate dehydrogenase membrane anchor subunit: sdhD (FIU95_15285).
Step 9: Fumarate <=> (S)-Malate. (S)-Malate <=> Fumarate + H2O (R01082, EC 4.2.1.2). Catalysed by fumarate hydratase, class I: fumB (FIU95_05770); fumarate hydratase, class II: fumC (FIU95_13230).
Step 10: (S)-Malate <=> Oxaloacetate. (S)-Malate + NAD+ <=> Oxaloacetate + NADH + H+ (R00342, EC 1.1.1.37). Catalysed by malate dehydrogenase: mdh (FIU95_09085).

Methylcitrate cycle (module M00982, complete in this genome):
Step 1: Oxaloacetate + Propanoyl-CoA <=> 2-Methylcitrate. 2-Methylcitrate + CoA <=> Propanoyl-CoA + Oxaloacetate + H2O (R00931, EC 2.3.3.5). Catalysed by 2-methylcitrate synthase: prpC.
Step 2: 2-Methylcitrate => 2-Methyl-trans-aconitate. 2-Methylcitrate <=> 2-Methyl-trans-aconitate + H2O (R11263, EC 4.2.1.117). Catalysed by 2-methylcitrate dehydratase (2-methyl-trans-aconitate forming): citB (FIU95_10750).
Step 3: 2-Methyl-trans-aconitate <=> (Z)-But-2-ene-1,2,3-tricarboxylate (R11264, EC 5.3.3.-). Catalysed by 2-methylaconitate isomerase: mii (FIU95_10745).
Alternative to steps 2-3: 2-Methylcitrate => (Z)-But-2-ene-1,2,3-tricarboxylate. 2-Methylcitrate <=> (Z)-But-2-ene-1,2,3-tricarboxylate + H2O (R04424, EC 4.2.1.79). Catalysed by 2-methylcitrate dehydratase: prpD (FIU95_10620).
Step 4: (Z)-But-2-ene-1,2,3-tricarboxylate <=> (2S,3R)-3-Hydroxybutane-1,2,3-tricarboxylate. (2S,3R)-3-Hydroxybutane-1,2,3-tricarboxylate <=> (Z)-But-2-ene-1,2,3-tricarboxylate + H2O (R04425, EC 4.2.1.99). Catalysed by aconitate hydratase 2 / 2-methylisocitrate dehydratase: acnB; aconitate hydratase A / 2-methylisocitrate dehydratase: dmdA.
Step 5: (2S,3R)-3-Hydroxybutane-1,2,3-tricarboxylate <=> Succinate. (2S,3R)-3-Hydroxybutane-1,2,3-tricarboxylate <=> Pyruvate + Succinate (R00409, EC 4.1.3.30). Catalysed by isocitrate/methylisocitrate lyase: FIU95_09205; methylisocitrate lyase: prpB (FIU95_10760).
Step 6: Succinate <=> Fumarate. Reaction R02164 (sdhA, sdhB, sdhC, sdhD), as in step 8 of module M00009.
Step 7: Fumarate <=> (S)-Malate. Reaction R01082 (fumB, fumC), as in step 9 of module M00009.
Step 8: (S)-Malate <=> Oxaloacetate. Reaction R00342 (mdh), as in step 10 of module M00009.

Glyoxylate cycle (module M00012, complete in this genome):
Step 1: Acetyl-CoA + Oxaloacetate <=> Citrate. Reaction R00351 (gltA3, prpC), as in step 1 of module M00009.
Step 2: Citrate => cis-Aconitate. Reaction R01325 (dmdA, acnB), as in step 2 of module M00009.
Step 3: cis-Aconitate => Isocitrate. Reaction R01900 (dmdA, acnB), as in step 2 of module M00009.
Step 4: Isocitrate => Glyoxylate. Isocitrate <=> Succinate + Glyoxylate (R00479, EC 4.1.3.1). Catalysed by isocitrate/methylisocitrate lyase: FIU95_09205.
Step 5: Acetyl-CoA + Glyoxylate <=> (S)-Malate. (S)-Malate + CoA <=> Acetyl-CoA + H2O + Glyoxylate (R00472, EC 2.3.3.9). Catalysed by malate synthase: glcB (FIU95_09215).
Step 6: (S)-Malate <=> Oxaloacetate. Reaction R00342 (mdh), as in step 10 of module M00009.

Entner-Doudoroff pathway, glucose-6P => glyceraldehyde-3P + pyruvate (module M00008, complete in this genome):
Step 1: beta-D-Glucose 6-phosphate => D-Glucono-1,5-lactone 6-phosphate. Reaction R02736 (zwf), as in step 1 of module M00004.
Step 2: D-Glucono-1,5-lactone 6-phosphate => 6-Phospho-D-gluconate. Reaction R02035 (pgl), as in step 2 of module M00004.
Step 3: 6-Phospho-D-gluconate => 2-Dehydro-3-deoxy-6-phospho-D-gluconate. 6-Phospho-D-gluconate <=> 2-Dehydro-3-deoxy-6-phospho-D-gluconate + H2O (R02036, EC 4.2.1.12). Catalysed by phosphogluconate dehydratase: edd (FIU95_16175).
Step 4: 2-Dehydro-3-deoxy-6-phospho-D-gluconate <=> D-Glyceraldehyde 3-phosphate + Pyruvate (R05605, EC 4.1.2.14). Catalysed by 2-dehydro-3-deoxyphosphogluconate aldolase / (4S)-4-hydroxy-2-oxoglutarate aldolase: eda (FIU95_16160).

Glycine cleavage system (module M00621, complete in this genome):
Step 1: Glycine + Lipoylprotein <=> [Protein]-S8-aminomethyldihydrolipoyllysine + CO2 (R03425, EC 1.4.4.2). Catalysed by glycine cleavage system P protein (glycine dehydrogenase): gcvP (FIU95_04515).
Step 2: [Protein]-S8-aminomethyldihydrolipoyllysine + Tetrahydrofolate <=> Dihydrolipoylprotein + 5,10-Methylenetetrahydrofolate + Ammonia (R04125, EC 2.1.2.10). Catalysed by glycine cleavage system T protein (aminomethyltransferase): gcvT (FIU95_19160).
Step 3: Dihydrolipoylprotein => Lipoylprotein. Dihydrolipoylprotein + NAD+ <=> Lipoylprotein + NADH + H+ (R03815, EC 1.8.1.4). Catalysed by dihydrolipoyl dehydrogenase: lpd.
Step 4: From the substrate of step 2: Glycine + Tetrahydrofolate => Ammonia + 5,10-Methylenetetrahydrofolate. Glycine + Tetrahydrofolate + NAD+ <=> 5,10-Methylenetetrahydrofolate + Ammonia + CO2 + NADH + H+ (R01221, EC 1.4.1.27). Catalysed by glycine cleavage system P protein (glycine dehydrogenase): gcvP; dihydrolipoyl dehydrogenase: lpd; glycine cleavage system T protein (aminomethyltransferase): gcvT; glycine cleavage system H protein: gcvH (FIU95_19155).

Serine biosynthesis, glycerate-3P => serine (module M00020, complete in this genome):
Step 1: 3-Phospho-D-glycerate => 3-Phosphonooxypyruvate. 3-Phospho-D-glycerate + NAD+ <=> 3-Phosphonooxypyruvate + NADH + H+ (R01513, EC 1.1.1.95). Catalysed by D-3-phosphoglycerate dehydrogenase / 2-oxoglutarate reductase: serA (FIU95_19480).
Step 2: 3-Phosphonooxypyruvate => O-Phospho-L-serine. O-Phospho-L-serine + 2-Oxoglutarate <=> 3-Phosphonooxypyruvate + L-Glutamate (R04173, EC 2.6.1.52). Catalysed by phosphoserine aminotransferase: serC (FIU95_07145).
Step 3: O-Phospho-L-serine => L-Serine. O-Phospho-L-serine + H2O <=> L-Serine + Orthophosphate (R00582, EC 3.1.3.3). Catalysed by phosphoserine phosphatase: serB1 (FIU95_01575).

Cysteine biosynthesis, serine => cysteine (module M00021, complete in this genome):
Step 1: L-Serine => O-Acetyl-L-serine. L-Serine + Acetyl-CoA <=> O-Acetyl-L-serine + CoA (R00586, EC 2.3.1.30). Catalysed by serine O-acetyltransferase: cysE1 (FIU95_01520), cysE2 (FIU95_16675).
Step 2: O-Acetyl-L-serine + Hydrogen sulfide => L-Cysteine. O-Acetyl-L-serine + Hydrogen sulfide <=> L-Cysteine + Acetate (R00897, EC 2.5.1.47). Catalysed by cysteine synthase: cysK (FIU95_19790).

Phosphate acetyltransferase-acetate kinase pathway, acetyl-CoA => acetate (module M00579, complete in this genome):
Step 1: Acetyl-CoA <=> Acetyl phosphate. Acetyl-CoA + Orthophosphate <=> CoA + Acetyl phosphate (R00230, EC 2.3.1.8). Catalysed by phosphate acetyltransferase: pta (FIU95_09195).
Step 2: Acetyl phosphate <=> Acetate. ATP + Acetate <=> ADP + Acetyl phosphate (R00315, EC 2.7.2.1). Catalysed by acetate kinase: ackA (FIU95_09200).

Formaldehyde assimilation, serine pathway (module M00346, partly present):
Step 1: Glycine => L-Serine. 5,10-Methylenetetrahydrofolate + Glycine + H2O <=> Tetrahydrofolate + L-Serine (R00945, EC 2.1.2.1). Catalysed by glycine hydroxymethyltransferase: glyA2 (FIU95_17805).
Step 2: L-Serine => Hydroxypyruvate. Reaction R00588. No gene is listed for this step.
Step 3: Hydroxypyruvate => D-Glycerate. D-Glycerate + NAD+ <=> Hydroxypyruvate + NADH + H+ (R01388, EC 1.1.1.29). Catalysed by glycerate dehydrogenase: FIU95_03435.
Step 4: D-Glycerate => 2-Phospho-D-glycerate. Reaction R08572. No gene is listed for this step.
Step 5: 2-Phospho-D-glycerate <=> Phosphoenolpyruvate. Reaction R00658 (eno), as in step 9 of module M00001.
Step 6: Phosphoenolpyruvate => Oxaloacetate. Orthophosphate + Oxaloacetate <=> H2O + Phosphoenolpyruvate + CO2 (R00345, EC 4.1.1.31). Catalysed by phosphoenolpyruvate carboxylase: ppc (FIU95_01665).
Step 7: Oxaloacetate <=> (S)-Malate. Reaction R00342 (mdh), as in step 10 of module M00009.
Step 8: (S)-Malate => L-Malyl-CoA. Reaction R01256. No gene is listed for this step.
Step 9: L-Malyl-CoA <=> Glyoxylate. Reaction R00473. No gene is listed for this step.
Step 10: Glyoxylate => Glycine. Reaction R00588. No gene is listed for this step.

Further reactions:
Acetyl-CoA => Malonyl-CoA. ATP + Acetyl-CoA + HCO3- <=> ADP + Orthophosphate + Malonyl-CoA (R00742, EC 6.4.1.2). Catalysed by acetyl-CoA carboxylase, biotin carboxylase subunit: accC (FIU95_02095); acetyl-CoA carboxylase carboxyl transferase subunit alpha: accA3 (FIU95_14935); acetyl-CoA carboxylase carboxyl transferase subunit beta: accD (FIU95_14570); acetyl-CoA carboxylase biotin carboxyl carrier protein: accB (FIU95_02100).
3-Hydroxypropionyl-CoA => Propenoyl-CoA. 3-Hydroxypropionyl-CoA <=> Propenoyl-CoA + H2O (R03045, EC 4.2.1.17). Catalysed by 3-hydroxyacyl-CoA dehydrogenase / enoyl-CoA hydratase / 3-hydroxybutyryl-CoA epimerase: fadJ (FIU95_19265); 3-hydroxyacyl-CoA dehydrogenase / enoyl-CoA hydratase / 3-hydroxybutyryl-CoA epimerase / enoyl-CoA isomerase: fadB2 (FIU95_13050).
Crotonoyl-CoA <=> (S)-3-Hydroxybutanoyl-CoA. (S)-3-Hydroxybutanoyl-CoA <=> Crotonoyl-CoA + H2O (R03026, EC 4.2.1.17). Catalysed by 3-hydroxyacyl-CoA dehydrogenase / enoyl-CoA hydratase / 3-hydroxybutyryl-CoA epimerase: fadJ; 3-hydroxyacyl-CoA dehydrogenase / enoyl-CoA hydratase / 3-hydroxybutyryl-CoA epimerase / enoyl-CoA isomerase: fadB2.
(S)-3-Hydroxybutanoyl-CoA <=> Acetoacetyl-CoA. (S)-3-Hydroxybutanoyl-CoA + NAD+ <=> Acetoacetyl-CoA + NADH + H+ (R01975, EC 1.1.1.35). Catalysed by 3-hydroxyacyl-CoA dehydrogenase / enoyl-CoA hydratase / 3-hydroxybutyryl-CoA epimerase: fadJ; 3-hydroxyacyl-CoA dehydrogenase / enoyl-CoA hydratase / 3-hydroxybutyryl-CoA epimerase / enoyl-CoA isomerase: fadB2; 3-hydroxyacyl-CoA dehydrogenase: fadB1 (FIU95_12455).
Acetoacetyl-CoA <=> Acetyl-CoA. 2 Acetyl-CoA <=> CoA + Acetoacetyl-CoA (R00238, EC 2.3.1.9). Catalysed by acetyl-CoA C-acetyltransferase: fadA1 (FIU95_09600), thlA (FIU95_15640), fadA3 (FIU95_19260).
Pyruvate => Phosphoenolpyruvate. ATP + Pyruvate + H2O <=> AMP + Phosphoenolpyruvate + Orthophosphate (R00199, EC 2.7.9.2). Catalysed by pyruvate, water dikinase: ppsA (FIU95_09165).
D-Erythrose 4-phosphate + Glycerone phosphate => Sedoheptulose 1,7-bisphosphate. Sedoheptulose 1,7-bisphosphate <=> Glycerone phosphate + D-Erythrose 4-phosphate (R01829, EC 4.1.2.13). Catalysed by fructose-bisphosphate aldolase, class I: fda1; fructose-bisphosphate aldolase, class II: fda2.
Hydrogen peroxide => Oxygen. 2 Hydrogen peroxide <=> Oxygen + 2 H2O (R00009, EC 1.11.1.6). Catalysed by catalase: katA (FIU95_00145), katB (FIU95_01505).
D-Glycerate => 3-Phospho-D-glycerate. ATP + D-Glycerate <=> ADP + 3-Phospho-D-glycerate (R01514, EC 2.7.1.31). Catalysed by D-glycerate 3-kinase: FIU95_03230.
(S)-Malate <=> Pyruvate. (S)-Malate + NAD+ <=> Pyruvate + CO2 + NADH + H+ (R00214, EC 1.1.1.38). Catalysed by malate dehydrogenase (oxaloacetate-decarboxylating): maeA1 (FIU95_11885).
Acetate => Acetyl-CoA. ATP + Acetate + CoA <=> AMP + Diphosphate + Acetyl-CoA (R00235, EC 6.2.1.1). Catalysed by acetyl-CoA synthetase: acsA1 (FIU95_01485).
10-Formyltetrahydrofolate => 5,10-Methenyltetrahydrofolate. 5,10-Methenyltetrahydrofolate + H2O <=> 10-Formyltetrahydrofolate + H+ (R01655, EC 3.5.4.9). Catalysed by methylenetetrahydrofolate dehydrogenase (NADP+) / methenyltetrahydrofolate cyclohydrolase: folD (FIU95_08365).
5,10-Methenyltetrahydrofolate => 5,10-Methylenetetrahydrofolate. 5,10-Methylenetetrahydrofolate + NADP+ <=> 5,10-Methenyltetrahydrofolate + NADPH (R01220, EC 1.5.1.5). Catalysed by methylenetetrahydrofolate dehydrogenase (NADP+) / methenyltetrahydrofolate cyclohydrolase: folD.
5,10-Methylenetetrahydrofolate => 5-Methyltetrahydrofolate. 5-Methyltetrahydrofolate + NAD+ <=> 5,10-Methylenetetrahydrofolate + NADH + H+ (R07168, EC 1.5.1.54). Catalysed by methylenetetrahydrofolate reductase (NADH): metF (FIU95_20320).
3-Oxopropanoate => Acetyl-CoA. 3-Oxopropanoate + CoA + NAD+ <=> Acetyl-CoA + CO2 + NADH + H+ (R00705, EC 1.2.1.18, 1.2.1.27). Catalysed by malonate-semialdehyde dehydrogenase (acetylating) / methylmalonate-semialdehyde dehydrogenase: mmsA1 (FIU95_13980), mmsA2 (FIU95_18685).
3-Oxopropanoate => Acetyl-CoA. 3-Oxopropanoate + CoA + NADP+ <=> Acetyl-CoA + CO2 + NADPH + H+ (R00706, EC 1.2.1.18). Catalysed by malonate-semialdehyde dehydrogenase (acetylating) / methylmalonate-semialdehyde dehydrogenase: mmsA1, mmsA2.
Oxaloacetate => Phosphoenolpyruvate. ATP + Oxaloacetate <=> ADP + Phosphoenolpyruvate + CO2 (R00341, EC 4.1.1.49). Catalysed by phosphoenolpyruvate carboxykinase (ATP): pckA (FIU95_19825).
(S)-Malate <=> Pyruvate + CO2. (S)-Malate + NADP+ <=> Pyruvate + CO2 + NADPH + H+ (R00216, EC 1.1.1.40). Catalysed by malate dehydrogenase (oxaloacetate-decarboxylating)(NADP+): maeB (FIU95_20475), maeA2 (FIU95_20590).
D-Ribose 5-phosphate <=> 5-Phospho-alpha-D-ribose 1-diphosphate. ATP + D-Ribose 5-phosphate <=> AMP + 5-Phospho-alpha-D-ribose 1-diphosphate (R01049, EC 2.7.6.1). Catalysed by ribose-phosphate pyrophosphokinase: prs1 (FIU95_00305), prs2 (FIU95_16020).
Pyruvate => Acetyl-CoA. Pyruvate + CoA + NAD+ <=> Acetyl-CoA + CO2 + NADH + H+ (R00209, EC 1.2.1.104). Catalysed by pyruvate dehydrogenase E1 component: aceE (FIU95_03755); dihydrolipoyl dehydrogenase: lpd; pyruvate dehydrogenase E2 component (dihydrolipoyllysine-residue acetyltransferase): aceF (FIU95_03760).
Crotonoyl-CoA => Butanoyl-CoA. Butanoyl-CoA + NAD+ <=> Crotonoyl-CoA + NADH + H+ (R01171, EC 1.3.1.44). Catalysed by enoyl-[acyl-carrier protein] reductase / trans-2-enoyl-CoA reductase (NAD+): FIU95_03885.
2-Oxoglutarate => Succinyl-CoA. 2-Oxoglutarate + CoA + NAD+ <=> Succinyl-CoA + CO2 + NADH + H+ (R08549, EC 1.2.1.105). Catalysed by 2-oxoglutarate dehydrogenase E1 component: sucA; dihydrolipoyl dehydrogenase: lpd; 2-oxoglutarate dehydrogenase E2 component (dihydrolipoamide succinyltransferase): sucB.
alpha-D-Glucose 6-phosphate <=> beta-D-Fructose 6-phosphate (R02740, EC 5.3.1.9). Catalysed by glucose-6-phosphate isomerase: pgi.
L-Serine => Ammonia + Pyruvate. L-Serine <=> Pyruvate + Ammonia (R00220, EC 4.3.1.17, 4.3.1.19). Catalysed by L-serine dehydratase: sdaB (FIU95_11010); threonine dehydratase: tdcB (FIU95_05445), ilvA (FIU95_19225).
Formaldehyde => Formate. S-Formylglutathione + H2O <=> Formate + Glutathione (R00527, EC 3.1.2.12). Catalysed by S-formylglutathione hydrolase: yeiG (FIU95_17585).
Formaldehyde => Formate. S-(Hydroxymethyl)glutathione + NAD+ <=> S-Formylglutathione + NADH + H+ (R06983, EC 1.1.1.284). Catalysed by S-(hydroxymethyl)glutathione dehydrogenase / alcohol dehydrogenase: frmA (FIU95_17590).
D-Glucono-1,5-lactone => D-Gluconic acid. D-Glucono-1,5-lactone + H2O <=> D-Gluconic acid (R01519, EC 3.1.1.17). Catalysed by gluconolactonase: gnl1 (FIU95_05825), gnl2 (FIU95_11080).

Modules complete in this genome:
Serine biosynthesis, glycerate-3P => serine (M00020)
Cysteine biosynthesis, serine => cysteine (M00021)
Citrate cycle, first carbon oxidation, oxaloacetate => 2-oxoglutarate (M00010)
Citrate cycle, second carbon oxidation, 2-oxoglutarate => oxaloacetate (M00011)
Glyoxylate cycle (M00012)
Glycolysis, core module involving three-carbon compounds (M00002)
Pentose phosphate pathway (Pentose phosphate cycle) (M00004)
PRPP biosynthesis, ribose-5P => PRPP (M00005)
Pentose phosphate pathway, oxidative phase, glucose-6P => ribulose-5P (M00006)
Glycolysis (Embden-Meyerhof pathway), glucose => pyruvate (M00001)
Pentose phosphate pathway, non-oxidative phase, fructose-6P => ribose-5P (M00007)
Entner-Doudoroff pathway, glucose-6P => glyceraldehyde-3P + pyruvate (M00008)
Citrate cycle (TCA cycle, Krebs cycle) (M00009)
Glycine cleavage system (M00621)
Phosphate acetyltransferase-acetate kinase pathway, acetyl-CoA => acetate (M00579)
CAM (Crassulacean acid metabolism), dark (M00168)
Pyruvate oxidation, pyruvate => acetyl-CoA (M00307)
Methylcitrate cycle (M00982)
